Arginine and proline metabolism in Enterobacter cloacae EcWSU1
Subsystem of AGORA 1.03 Enterobacter cloacae EcWSU1, a genome-scale metabolic model of Enterobacter cloacae EcWSU1. It holds 41 reactions and 56 genes.

- 1-Pyrroline-4-hydroxy-2-carboxylate + H2O + H+ <-> 2,5-Dioxopentanoate + Ammonium in the cytosol. 1-Pyrroline-4-hydroxy-2-carboxylate aminohydrolase (decyclizing), encoded by g.23417.CDS.271.
- 5-Deoxyadenosine + H2O -> 5-deoxyribose + Adenine in the cytosol. 5-deoxyadenosine nuclosidase, no gene assigned.
- trans-Aconitate + S-Adenosyl-L-methionine -> E-3-carboxy-2-pentenedioate 6-methyl ester + S-Adenosyl-L-homocysteine in the cytosol. Trans-aconitate methyltransferase (EC 2.1.1.144), encoded by g.23417.CDS.2388.
- N(2)-acetyl-L-ornithine + 2-Oxoglutarate <-> 2-acetamido-5-oxopentanoate + L-glutamate(1-) in the cytosol. acetylornithine transaminase (EC 2.6.1.11), encoded by 1045856.3.peg.4048.
- ATP + L-glutamate(1-) -> ADP + L-Glutamate 5-phosphate in the cytosol. glutamate 5-kinase (EC 2.7.2.11), encoded by 1045856.3.peg.826.
- L-Glutamate 5-phosphate + H+ + NADPH <-> L-Glutamate 5-semialdehyde + NADP+ + phosphate in the cytosol. Glutamate-5-semialdehyde dehydrogenase, reversible, encoded by 1045856.3.peg.827.
- N(2)-acetyl-L-ornithine + L-glutamate(1-) <-> N-acetyl-L-glutamate(2-) + Ornithine in the cytosol. ornithine transacetylase (EC 2.3.1.35), encoded by 1045856.3.peg.1136 or 1045856.3.peg.4299.
- N-acetyl-L-glutamate(2-) + ATP -> N-acetyl-L-gamma-glutamyl phosphate(3-) + ADP in the cytosol. acetylglutamate kinase (EC 2.7.2.8), encoded by 1045856.3.peg.4297.
- Ornithine + Succinate -> H2O + N2-Succinyl-L-ornithine in the cytosol. putative succinylornthine synthesis (hypothetical reaction), no gene assigned.
- 2-Oxoglutarate + N2-Succinyl-L-ornithine -> L-glutamate(1-) + N2-Succinyl-L-glutamate 5-semialdehyde in the cytosol. Succinylornithine transaminase (EC 2.6.1.81), encoded by g.23417.CDS.1365.
- H2O + NAD+ + N2-Succinyl-L-glutamate 5-semialdehyde -> 2 H+ + NADH + N2-Succinyl-L-glutamate in the cytosol. Succinylglutamic semialdehyde dehydrogenase (EC 1.2.1.71), encoded by g.23417.CDS.1614.
- H2O + N2-Succinyl-L-glutamate -> L-glutamate(1-) + Succinate in the cytosol. Succinylglutamate desuccinylase (EC 3.5.1.96), encoded by g.23417.CDS.1372 or g.23417.CDS.1372.
- Carbamoyl phosphate + N2-Succinyl-L-ornithine -> phosphate + N-succinyl-L-citrulline in the cytosol. N-succinyl-L-ornithine transcarbamylase, no gene assigned.
- H2O + N-succinyl-L-citrulline -> L-citrulline + H+ + Succinate in the cytosol. N-succinyl-L-citrulline desuccinylase (spontaneous), no gene assigned.
- S-Adenosyl-L-methionine + H+ -> S-Adenosylmethioninamine + CO2 in the cytosol. Adenosylmethionine Decarboxylase (EC 4.1.1.50), no gene assigned.
- Allophanate + H2O + 3 H+ -> 2 CO2 + 2 Ammonium in the cytosol. allophanate hydrolase (EC 3.5.1.54), encoded by g.23417.CDS.1357 or (g.23417.CDS.1445 and g.23417.CDS.1250).
- L-argininium(1+) + H2O -> L-citrulline + Ammonium in the cytosol. Arginine deiminase, encoded by g.23417.CDS.553 or g.23417.CDS.553.
- L-argininium(1+) + H+ -> agmatinium(2+) + CO2 in the cytosol. arginine decarboxylase (EC 4.1.1.19), encoded by g.23417.CDS.3854.
- agmatinium(2+) + H2O -> Putrescine + Urea in the cytosol. agmatinase (EC 3.5.3.11), encoded by g.23417.CDS.3025.
- 2-Oxoglutarate + Putrescine -> 4-Aminobutanal + L-glutamate(1-) in the cytosol. Putrescine Transaminase (EC 2.6.1.29, 2.6.1.82), encoded by g.23417.CDS.3211.
- H2O + 2 H+ + Urea -> CO2 + 2 Ammonium in the cytosol. urease (EC 3.5.1.5), encoded by (g.23417.CDS.3336 and g.23417.CDS.3438 and g.23417.CDS.3092) or (g.23417.CDS.3978 and g.23417.CDS.3806 and g.23417.CDS.3220 and g.23417.CDS.3643).
- L-argininium(1+) + Succinyl-CoA -> CoA + H+ + N2-Succinyl-L-arginine in the cytosol. Arginine succinyltransferase (EC 2.3.1.109), encoded by g.23417.CDS.1980.
- 2 H2O + 2 H+ + N2-Succinyl-L-arginine -> CO2 + 2 Ammonium + N2-Succinyl-L-ornithine in the cytosol. Succinylarginine dihydrolase (EC 3.5.3.23), encoded by g.23417.CDS.1638 or g.23417.CDS.553.
- ATP + CO2 + Ammonium <-> ADP + Carbamoyl phosphate + 2 H+ in the cytosol. Carbamate kinase (EC 2.7.2.2), encoded by g.23417.CDS.704 or g.23417.CDS.3889.
- N(2)-acetyl-L-ornithine + Carbamoyl phosphate -> N-Acetyl-L-citrulline + phosphate in the cytosol. N-acetylornithine carbamoyltransferase, encoded by 1045856.3.peg.459 or 1045856.3.peg.468.
- 2-Oxoglutarate + erythro-4-hydroxy-L-glutamate(1-) -> 4-hydroxy-2-oxoglutarate(2-) + L-glutamate(1-) in the cytosol. L-Erythro-4-Hydroxyglutamate:2-Oxoglutarate Aminotransferase (EC 2.6.1.23), encoded by g.23417.CDS.599 or g.23417.CDS.1016 or g.23417.CDS.1936 or g.23417.CDS.266 or g.23417.CDS.4033 or g.23417.CDS.2653 or g.23417.CDS.1630 or g.23417.CDS.608 or g.23417.CDS.2667 or g.23417.CDS.3003 or g.23417.CDS.546.
- 4-hydroxy-2-oxoglutarate(2-) <-> glyoxylate + pyruvate in the cytosol. 2-dehydro-3-deoxy-phosphogluconate aldolase (EC 4.1.3.16, 4.1.3.42), encoded by ((g.23417.CDS.2535 or g.23417.CDS.917) and g.23417.CDS.2535) or (g.23417.CDS.2535 or g.23417.CDS.917).
- gamma-glutamyl-gamma-butyraldehyde + H2O + NADP+ <-> gamma-glutamyl-gamma aminobutyric acid + 2 H+ + NADPH in the cytosol. gamma-glutamyl-gamma aminobutyric acid dehydrogenase (EC 1.2.1.-), encoded by g.23417.CDS.1966 or g.23417.CDS.3086 or g.23417.CDS.4402.
- gamma-glutamyl-gamma-butyraldehyde + H2O + NAD+ <-> gamma-glutamyl-gamma aminobutyric acid + 2 H+ + NADH in the cytosol. Gamma-glutamyl-gamma aminobutyric acid dehydrogenase, NAD, encoded by g.23417.CDS.4402 or g.23417.CDS.1966 or g.23417.CDS.3086.
- 5-Methylthioadenosine + H2O -> 5-Methylthio-D-ribose + Adenine in the cytosol. methylthioadenosine nucleosidase (EC 3.2.2.16, 3.2.2.9), encoded by g.23417.CDS.200 and g.23417.CDS.200.
- 5-Methylthio-D-ribose + ATP -> 5-Methylthio-5-deoxy-D-ribose 1-phosphate + ADP + H+ in the cytosol. 5-methylthioribose kinase (EC 2.7.1.100), encoded by g.23417.CDS.1572.
- 5-Methylthio-5-deoxy-D-ribose 1-phosphate <-> 5-Methylthio-5-deoxy-D-ribulose 1-phosphate in the cytosol. 5-Methylthioribose-1-Phosphate Isomerase (EC 5.3.1.23), encoded by g.23417.CDS.1227.
- 5-Methylthio-5-deoxy-D-ribulose 1-phosphate -> 2,3-diketo-5-methylthio-1-phosphopentane + H2O in the cytosol. 5-Methylthio-5-Deoxy-D-Ribulose 1-Phosphate Dehydratase (EC 4.2.1.109), encoded by g.23417.CDS.1292.
- NADP+ + L-proline <-> 1-Pyrroline-5-carboxylate + 2 H+ + NADPH in the cytosol. L-ProlineNADP+ 5-oxidoreductase, encoded by 1045856.3.peg.875.
- NAD+ + L-proline -> 1-Pyrroline-5-carboxylate + 2 H+ + NADH in the cytosol. L-ProlineNAD+ 5-Oxidoreductase (EC 1.5.1.2, 1.5.99.8), encoded by g.23417.CDS.759.
- FAD + L-proline -> 1-Pyrroline-5-carboxylate + FADH2 + H+ in the cytosol. Proline Dehydrogenase (EC 1.5.-.-, 1.5.99.8), encoded by g.23417.CDS.1543.
- trans-4-hydroxy-L-proline + FAD <-> L-1-Pyrroline-3-hydroxy-5-carboxylate + FADH2 + H+ in the cytosol. Proline dehydrogenase (trans-4-Hydroxy-L-proline), encoded by g.23417.CDS.1543.
- Glutathionylspermidine + H2O -> Reduced glutathione + Spermidine in the cytosol. Glutathionylspermidine amidase (EC 3.5.1.-, 3.5.1.78), encoded by g.23417.CDS.3907.
- ATP + Reduced glutathione + Spermidine -> ADP + Glutathionylspermidine + H+ + phosphate in the cytosol. Glutathionylspermidine synthetase (EC 6.3.1.8, 6.3.1.9), encoded by g.23417.CDS.3907.
- Acetyl-CoA + Spermidine -> N(1)-acetylspermidinium(2+) + CoA + H+ in the cytosol. Spermidine acetyltransferase (EC 2.3.1.57), encoded by g.23417.CDS.1522.
- Acetyl-CoA + Spermidine -> CoA + H+ + N(8)-acetylspermidinium(2+) in the cytosol. Spermidine acetyltransferase (N8) (EC 2.3.1.57, 2.6.1.29), encoded by g.23417.CDS.1522.

Genes: g.23417.CDS.271, 1045856.3.peg.4297, 1045856.3.peg.459, 1045856.3.peg.468, g.23417.CDS.2388, 1045856.3.peg.4048, g.23417.CDS.3025, g.23417.CDS.1357, g.23417.CDS.1445, g.23417.CDS.1250, g.23417.CDS.553, g.23417.CDS.3854, g.23417.CDS.1980, g.23417.CDS.704, g.23417.CDS.3889, g.23417.CDS.2535, g.23417.CDS.917, g.23417.CDS.599, g.23417.CDS.1016, g.23417.CDS.1936, g.23417.CDS.266, g.23417.CDS.4033, g.23417.CDS.2653, g.23417.CDS.1630, g.23417.CDS.608, g.23417.CDS.2667, g.23417.CDS.3003, g.23417.CDS.546, 1045856.3.peg.827, g.23417.CDS.1966, g.23417.CDS.3086, g.23417.CDS.4402, 1045856.3.peg.826, g.23417.CDS.3907, g.23417.CDS.1292, g.23417.CDS.200, g.23417.CDS.1227, g.23417.CDS.1572, 1045856.3.peg.1136, 1045856.3.peg.4299, 1045856.3.peg.875, g.23417.CDS.759, g.23417.CDS.1543, g.23417.CDS.3211, g.23417.CDS.1638, g.23417.CDS.1372, g.23417.CDS.1614, g.23417.CDS.1365, g.23417.CDS.1522, g.23417.CDS.3336, g.23417.CDS.3438, g.23417.CDS.3092, g.23417.CDS.3978, g.23417.CDS.3806, g.23417.CDS.3220, g.23417.CDS.3643